One subsystem of Model Exported from COBRA Toolbox (emilpaulitz/PCM), a genome-scale metabolic model of an organism or community that the file does not name: 3 reactions and 2 genes.

1. (spontaneous)
   L-glutamic <-> H2O, water + H+, proton + (S)-1-pyrroline-5-carboxylate  (chloroplast)

2. L-arginine amidinohydrolase, EC 3.5.3.1
   H2O, water + L-Arginine <-> L-Ornithine + Urea  (chloroplast)
   Genes: lcl_JAFBII010000004.1_prot_KAH7686978.1_2207
   Note: Imported from aragem model, gpr from Uniprot

3. L-ornithine:2-oxo-acid aminotransferase, EC 2.6.1.13
   alpha-Ketoglutarate, 2-Oxoglutarate + L-Ornithine + H+, proton <-> Glutamate + L-glutamic  (chloroplast)
   Genes: lcl_JAFBII010000012.1_prot_KAH7667087.1_589
   Note: Evidence and GPR from Uniprot or BRENDA

Genes: lcl_JAFBII010000004.1_prot_KAH7686978.1_2207, lcl_JAFBII010000012.1_prot_KAH7667087.1_589

Subsystem: MetaCyc:L-arginine degradation VI (arginase 2 pathway)